Oscillatoria-nigro-viridis (paromita98/RECONSTRUCTION-OF-GENOME-SCALE-METABOLIC-MODEL): adenosine nucleotides degradation II
Organism: an organism or community that the file does not name
28 reactions and 2 genes.

1. Adenosine 5'-monophosphate phosphohydrolase (rxn00132_c0), EC 3.1.3.5
   H2O + AMP -> Phosphate + Adenosine  (cytosol)
   Genes: NC_019729_1_4046329_4045526

2. Adenosine aminohydrolase (rxn01137_c0), EC 3.5.4.4
   H2O + H+ + Adenosine -> NH3 + Inosine  (cytosol)
   Genes: NC_019729_1_3518995_3519777

3. inosine:phosphate alpha-D-ribosyltransferase (rxn01358_c0), EC 2.4.2.1
   Phosphate + Inosine <-> Ribose 1-phosphate + HYXN  (cytosol)
   Genes: NC_019729_1_3518995_3519777

4. Deoxyinosine:orthophosphate ribosyltransferase (rxn01985_c0), EC 2.4.2.1
   Phosphate + Deoxyinosine <-> HYXN + deoxyribose-1-phosphate  (cytosol)
   Genes: NC_019729_1_3518995_3519777

5. Deoxyguanosine:orthophosphate ribosyltransferase (rxn01446_c0), EC 2.4.2.1
   Phosphate + Deoxyguanosine <-> Guanine + deoxyribose-1-phosphate  (cytosol)
   Genes: NC_019729_1_3518995_3519777

6. guanosine:phosphate alpha-D-ribosyltransferase (rxn01548_c0), EC 2.4.2.1
   Phosphate + Guanosine <-> Ribose 1-phosphate + Guanine  (cytosol)
   Genes: NC_019729_1_3518995_3519777

7. Adenosine:phosphate alpha-D-ribosyltransferase (rxn01138_c0), EC 2.4.2.1
   Phosphate + Adenosine <-> Adenine + Ribose 1-phosphate  (cytosol)
   Genes: NC_019729_1_3518995_3519777

8. Deoxyadenosine:orthophosphate ribosyltransferase (rxn01859_c0), EC 2.4.2.1
   Phosphate + Deoxyadenosine <-> Adenine + deoxyribose-1-phosphate  (cytosol)
   Genes: NC_019729_1_3518995_3519777

9. deoxyuridine:orthophosphate 2-deoxy-D-ribosyltransferase (rxn01799_c0), EC 2.4.2.1
   Phosphate + Deoxyuridine <-> Uracil + deoxyribose-1-phosphate  (cytosol)
   Genes: NC_019729_1_3518995_3519777

10. purine-nucleoside:phosphate ribosyltransferase (rxn01684_c0), EC 2.4.2.1
   Phosphate + Nebularine <-> Ribose 1-phosphate + Purine  (cytosol)
   Genes: NC_019729_1_3518995_3519777

11. Cytidine-5'-monophosphate phosphohydrolase (rxn00363_c0), EC 3.1.3.5
   H2O + CMP -> Phosphate + Cytidine  (cytosol)
   Genes: NC_019729_1_4046329_4045526

12. Uridine 5'-monophosphate phosphohydrolase (rxn00708_c0), EC 3.1.3.5
   H2O + UMP -> Phosphate + Uridine  (cytosol)
   Genes: NC_019729_1_4046329_4045526

13. Inosine 5'-monophosphate phosphohydrolase (rxn00831_c0), EC 3.1.3.5
   H2O + IMP -> Phosphate + Inosine  (cytosol)
   Genes: NC_019729_1_4046329_4045526

14. Guanosine 5'-monophosphate phosphohydrolase (rxn00913_c0), EC 3.1.3.5
   H2O + GMP -> Phosphate + Guanosine  (cytosol)
   Genes: NC_019729_1_4046329_4045526

15. Thymidylate 5'-phosphohydrolase (rxn01145_c0), EC 3.1.3.5
   H2O + dTMP -> Phosphate + Thymidine  (cytosol)
   Genes: NC_019729_1_4046329_4045526

16. 2'-Deoxycytidine 5'-monophosphate phosphohydrolase (rxn01218_c0), EC 3.1.3.5
   H2O + dCMP -> Phosphate + Deoxycytidine  (cytosol)
   Genes: NC_019729_1_4046329_4045526

17. 2'-Deoxyguanosine 5'-monophosphate phosphohydrolase (rxn01445_c0), EC 3.1.3.5
   H2O + dGMP -> Phosphate + Deoxyguanosine  (cytosol)
   Genes: NC_019729_1_4046329_4045526

18. 2'-Deoxyadenosine 5'-monophosphate phosphohydrolase (rxn01507_c0), EC 3.1.3.5
   H2O + dAMP -> Phosphate + Deoxyadenosine  (cytosol)
   Genes: NC_019729_1_4046329_4045526

19. Deoxyadenosine aminohydrolase (rxn01858_c0), EC 3.5.4.4
   H2O + H+ + Deoxyadenosine -> NH3 + Deoxyinosine  (cytosol)
   Genes: NC_019729_1_3518995_3519777

20. 2'-Deoxyuridine 5'-monophosphate phosphohydrolase (rxn01521_c0), EC 3.1.3.5
   H2O + dUMP -> Phosphate + Deoxyuridine  (cytosol)
   Genes: NC_019729_1_4046329_4045526

21. Nicotinamide ribonucleotide phosphohydrolase (rxn01670_c0), EC 3.1.3.5
   H2O + Nicotinamide ribonucleotide -> Phosphate + N-Ribosylnicotinamide  (cytosol)
   Genes: NC_019729_1_4046329_4045526

22. N-Ribosylnicotinamide:orthophosphate ribosyltransferase (rxn01646_c0), EC 2.4.2.1
   Phosphate + N-Ribosylnicotinamide -> H+ + Ribose 1-phosphate + Nicotinamide  (cytosol)
   Genes: NC_019729_1_3518995_3519777

23. Xanthosine 5'-phosphate phosphohydrolase (rxn01961_c0), EC 3.1.3.5
   H2O + XMP -> Phosphate + Xanthosine  (cytosol)
   Genes: NC_019729_1_4046329_4045526

24. Xanthosine:orthophosphate ribosyltransferase (rxn01649_c0), EC 2.4.2.1
   Phosphate + Xanthosine -> Ribose 1-phosphate + XAN  (cytosol)
   Genes: NC_019729_1_3518995_3519777

25. Nicotinate D-ribonucleotide phosphohydrolase (rxn02400_c0), EC 3.1.3.5
   H2O + Nicotinate ribonucleotide -> Phosphate + Nicotinate D-ribonucleoside  (cytosol)
   Genes: NC_019729_1_4046329_4045526

26. Nicotinate D-ribonucleoside:orthophosphate ribosyltransferase (rxn01647_c0), EC 2.4.2.1
   Phosphate + Nicotinate D-ribonucleoside -> H+ + Ribose 1-phosphate + Niacin  (cytosol)
   Genes: NC_019729_1_3518995_3519777

27. 5'-ribonucleotide phosphohydrolase (rxn05050_c0), EC 3.1.3.5
   H2O + 5'-Ribonucleotide -> Phosphate + H+ + Ribonucleoside  (cytosol)
   Genes: NC_019729_1_4046329_4045526

28. 5'-nucleotidase (dIMP) (rxn09010_c0), EC 3.1.3.5
   H2O + dIMP -> Phosphate + Deoxyinosine  (cytosol)
   Genes: NC_019729_1_4046329_4045526